AGORA2 Campylobacter jejuni jejuni ICDCCJ07004: Purine synthesis
Organism: Campylobacter jejuni jejuni ICDCCJ07004
11 reactions and 11 genes.

reaction | equation | compartment | EC | gene rule | PMID
adenylsuccinate lyase | N6-(1,2-Dicarboxyethyl)-AMP ⇌ AMP + Fumarate | cytosol | 4.3.2.2 | 6666666.58937.peg.75 | -
adenylosuccinate lyase | (S)-2-[5-Amino-1-(5-phospho-D-ribosyl)imidazole-4-carboxamido]succinate ⇌ 5-Amino-1-(5-Phospho-D-ribosyl)imidazole-4-carboxamide + Fumarate | cytosol | 4.3.2.2 | 6666666.58937.peg.75 | -
Phosphoribosylaminoimidazolecarboxamide Formyltransferase | 10-Formyltetrahydrofolate + 5-Amino-1-(5-Phospho-D-ribosyl)imidazole-4-carboxamide ⇌ 5-Formamido-1-(5-phospho-D-ribosyl)imidazole-4-carboxamide + 5,6,7,8-Tetrahydrofolate | cytosol | 2.1.2.3 | 1295400.3.376_12.peg | -
IMP Cyclohydrolase | H2O + IMP ⇌ 5-Formamido-1-(5-phospho-D-ribosyl)imidazole-4-carboxamide | cytosol | 2.1.2.3, 3.5.4.10 | 1295400.3.376_12.peg | -
Glutamine Phosphoribosyldiphosphate Amidotransferase | L-glutamine + H2O + 5-Phospho-alpha-D-ribose 1-diphosphate → L-glutamate + Diphosphate + 5-Phospho-beta-D-ribosylamine | cytosol | 2.4.2.14 | 1295400.3.1011.peg | -
phosphoribosylglycinamide synthetase | ATP + Glycine + 5-Phospho-beta-D-ribosylamine → ADP + N1-(5-Phospho-D-ribosyl)glycinamide + H+ + phosphate | cytosol | 6.3.4.13 | 1295400.3.109.peg | -
phosphoribosylglycinamide formyltransferase, irreversible | 10-Formyltetrahydrofolate + N1-(5-Phospho-D-ribosyl)glycinamide → N2-Formyl-N1-(5-phospho-D-ribosyl)glycinamide + H+ + 5,6,7,8-Tetrahydrofolate | cytosol | 2.1.2.2 | 1295400.3.1002_3.peg | -
Phosphoribosylformylglycinamidine Synthase | ATP + N2-Formyl-N1-(5-phospho-D-ribosyl)glycinamide + L-glutamine + H2O → ADP + 2-(Formamido)-N1-(5-phospho-D-ribosyl)acetamidine + L-glutamate + H+ + phosphate | cytosol | 6.3.5.3 | 1295400.3.378_5.peg or 1295400.3.867_7.peg or 1295400.3.868_6.peg | -
phosphoribosylaminoimidazole synthase | ATP + 2-(Formamido)-N1-(5-phospho-D-ribosyl)acetamidine → ADP + 5-amino-1-(5-phospho-D-ribosyl)imidazole + 2 H+ + phosphate | cytosol | 6.3.3.1 | 1295400.3.1371_8.peg | -
Phosphoribosylaminoimidazole carboxylase | 5-amino-1-(5-phospho-D-ribosyl)imidazole + ATP + Bicarbonate → 5-amino-1-(5-phospho-D-ribosyl)imidazole-4-carboxylate + ADP + H+ + phosphate | cytosol | 4.1.1.21 | 1295400.3.1628_22.peg | -
phosphoribosylaminoimidazolesuccinocarboxamide synthase | 5-amino-1-(5-phospho-D-ribosyl)imidazole-4-carboxylate + L-aspartate + ATP → (S)-2-[5-Amino-1-(5-phospho-D-ribosyl)imidazole-4-carboxamido]succinate + ADP + H+ + phosphate | cytosol | 6.3.2.6 | 1295400.3.866_10.peg | -